One subsystem of Path2Models BMID000000141824, a genome-scale metabolic model of Campylobacter concisus (strain 13826): 22 reactions and 49 genes.
The model assigns no subsystems; reactions are grouped by the KEGG pathway of their KEGG reaction, so a group may be only a fragment of its pathway. Arrows are two-way because the pipeline did not curate directions.

1. isocitrate hydro-lyase (cis-aconitate-forming), EC 4.2.1.3
   H2O + cis-aconitate(3-) ⇌ isocitrate(3-)  (intracellular)
   Genes: CCC13826_1408

2. Isocitrate:NADP+ oxidoreductase (decarboxylating), EC 1.1.1.42
   CO(2) + 2-oxoglutarate + NADPH ⇌ NADP(+) + isocitrate(3-)  (intracellular)
   Genes: CCC13826_1088

3. propanoyl-CoA:NADP+ 2-oxidoreductase, EC 1.3.1.-, 1.3.1.84
   H(+) + NADPH + acryloyl-CoA(4-) ⇌ NADP(+) + propionyl-CoA(4-)  (intracellular)
   Genes: CCC13826_1654

4. 5,10-methylenetetrahydrofolate:NADP+ oxidoreductase, EC 1.5.1.5
   (6R)-5,10-methylenetetrahydrofolate + NADP(+) ⇌ (6R)-5,10-methenyltetrahydrofolate + NADPH  (intracellular)
   Genes: CCC13826_0832 or MetaCyc_GHAC_621_MONOMER

5. 5,10-Methenyltetrahydrofolate 5-hydrolase (decyclizing), EC 3.5.4.9, 6.3.4.3
   H2O + (6R)-5,10-methenyltetrahydrofolate ⇌ H(+) + 10-formyltetrahydrofolate(2-)  (intracellular)
   Genes: CCC13826_0832 or MetaCyc_GHAC_621_MONOMER

6. Formate:tetrahydrofolate ligase (ADP-forming), EC 3.5.4.9, 6.3.4.3
   ATP + formate + (6S)-5,6,7,8-tetrahydrofolate ⇌ 10-formyltetrahydrofolate(2-) + ADP + phosphate  (intracellular)
   Genes: CCC13826_1632 or CCC13826_1786 or MetaCyc_GHAC_621_MONOMER

7. formate:NADP+ oxidoreductase, EC 1.2.1.2, 1.2.1.43
   formate + NADP(+) ⇌ CO(2) + NADPH  (intracellular)
   Genes: CCC13826_0200 or CCC13826_0208 or CCC13826_0209 or CCC13826_0761 or CCC13826_0762 or CCC13826_2138 or MetaCyc_GHAC_327_MONOMER or MetaCyc_GHAC_1805_MONOMER or MetaCyc_GHAC_2128_MONOMER

8. 2-oxoglutarate:ferredoxin oxidoreductase (decarboxylating), EC 1.2.7.3
   2 H(+) + CO(2) + 2 reduced ferredoxin + succinyl-CoA(5-) ⇌ CoA + 2 oxidized ferredoxin + 2-oxoglutarate  (intracellular)
   Genes: CCC13826_1292 or CCC13826_1293 or CCC13826_1294 or CCC13826_1295

9. carbon-monoxide,water:ferredoxin oxidoreductase, EC 1.2.7.4
   CO(2) + reduced ferredoxin ⇌ oxidized ferredoxin + H2O + carbon monoxide(1+)  (intracellular)
   Genes: CCC13826_0236

10. pyruvate:ferredoxin 2-oxidoreductase (CoA-acetylating), EC 1.2.7.-, 1.2.7.1
   H(+) + CO(2) + reduced ferredoxin + acetyl-CoA(4-) ⇌ CoA + oxidized ferredoxin + pyruvate  (intracellular)
   Genes: CCC13826_1933 or MetaCyc_GHAC_1925_MONOMER or MetaCyc_GHAC_254_MONOMER

11. Pyruvate:carbon-dioxide ligase (ADP-forming), EC 6.4.1.1
   pyruvate + ATP + bicarbonate ⇌ H(+) + oxaloacetate + ADP + phosphate  (intracellular)
   Genes: CCC13826_1508 or CCC13826_1812

12. (S)-malate:NAD+ oxidoreductase, EC 1.1.1.299, 1.1.1.37, 1.1.1.38
   H(+) + NADH(2-) + oxaloacetate ⇌ NAD(+) + (S)-malate  (intracellular)
   Genes: CCC13826_2254 or MetaCyc_GHAC_1077_MONOMER

13. (S)-malate hydro-lyase (fumarate-forming), EC 4.2.1.2
   H2O + fumarate(2-) ⇌ (S)-malate  (intracellular)
   Genes: CCC13826_1700 or CCC13826_1701 or MetaCyc_GHAC_1921_MONOMER or MetaCyc_GHAC_1691_MONOMER

14. 5-methyltetrahydrofolate:NAD+ oxidoreductase, EC 1.5.1.20
   H(+) + NADH(2-) + (6R)-5,10-methylenetetrahydrofolate ⇌ 5-methyltetrahydrofolate(2-) + NAD(+)  (intracellular)

15. acetyl-CoA:oxaloacetate C-acetyltransferase [(pro-S)-carboxymethyl-forming, ADP-phosphorylating], EC 2.3.3.8, 4.1.3.6
   CoA + citrate + ATP ⇌ acetyl-CoA(4-) + oxaloacetate + ADP + phosphate  (intracellular)
   Genes: CCC13826_2287

16. acetyl-CoA:phosphate acetyltransferase, EC 2.3.1.8
   CoA + acetyl phosphate(2-) ⇌ acetyl-CoA(4-) + phosphate  (intracellular)
   Genes: CCC13826_0103 or MetaCyc_GHAC_110_MONOMER

17. Acetyl-CoA:carbon-dioxide ligase (ADP-forming), EC 6.4.1.2
   H(+) + malonyl-CoA(5-) + ADP + phosphate ⇌ acetyl-CoA(4-) + ATP + bicarbonate  (intracellular)
   Genes: CCC13826_0559 or CCC13826_0941 or CCC13826_2103 or CCC13826_2104

18. phosphate:oxaloacetate carboxy-lyase (adding phosphate;phosphoenolpyruvate-forming), EC 4.1.1.31
   H(+) + oxaloacetate + phosphate ⇌ CO(2) + H2O + phosphoenolpyruvate  (intracellular)
   Genes: CCC13826_1509

19. ATP:pyruvate,water phosphotransferase, EC 2.7.9.2
   H2O + pyruvate + ATP ⇌ 2 H(+) + AMP + phosphoenolpyruvate + phosphate  (intracellular)
   Genes: CCC13826_0964

20. citrate hydro-lyase (cis-aconitate-forming), EC 4.2.1.3, 4.2.1.4
   H2O + cis-aconitate(3-) ⇌ citrate  (intracellular)
   Genes: CCC13826_1408 or MetaCyc_GHAC_1172_MONOMER

21. ATP:acetate phosphotransferase, EC 2.7.2.1, 2.7.2.15
   acetyl phosphate(2-) + ADP ⇌ acetate + ATP  (intracellular)
   Genes: CCC13826_0104 or MetaCyc_GHAC_1099_MONOMER

22. Succinate:(acceptor) oxidoreductase, EC 1.3.5.1, 1.3.99.1
   H(+) + succinate(2-) + FAD ⇌ H(+) + FADH2 + fumarate(2-)  (intracellular)
   Genes: CCC13826_0424 or CCC13826_0425 or CCC13826_0426 or CCC13826_1282 or CCC13826_1283

Subsystem: Carbon fixation pathways in prokaryotes